A KEGG organism pathway
Organism: Arthrobacter sp. 24S4-2 (Prokaryotes > Bacteria > Actinomycetota > Arthrobacter)
Derived from the reference map by orthology, which does not show that the pathway is active here.
Only part of this genome's gene assignments is listed here.

Reaction sequence 1 (genes listed for only part of it)
(1) D-Fructose 6-phosphate => D-Glucosamine 6-phosphate. L-Glutamine + D-Fructose 6-phosphate <=> L-Glutamate + D-Glucosamine 6-phosphate (R00768, EC 2.6.1.16). Catalysed by glutamine---fructose-6-phosphate transaminase (isomerizing): glmS (FCN77_18680).
(2) D-Glucosamine 6-phosphate <=> alpha-D-Glucosamine 1-phosphate. Reaction R02060.
(3) alpha-D-Glucosamine 1-phosphate => N-Acetyl-alpha-D-glucosamine 1-phosphate. Acetyl-CoA + alpha-D-Glucosamine 1-phosphate <=> CoA + N-Acetyl-alpha-D-glucosamine 1-phosphate (R05332, EC 2.3.1.157). Catalysed by bifunctional UDP-N-acetylglucosamine pyrophosphorylase / glucosamine-1-phosphate N-acetyltransferase: glmU (FCN77_07060).
(4) N-Acetyl-alpha-D-glucosamine 1-phosphate => UDP-N-acetyl-alpha-D-glucosamine. UTP + N-Acetyl-alpha-D-glucosamine 1-phosphate <=> Diphosphate + UDP-N-acetyl-alpha-D-glucosamine (R00416, EC 2.7.7.23). Catalysed by bifunctional UDP-N-acetylglucosamine pyrophosphorylase / glucosamine-1-phosphate N-acetyltransferase: glmU.
(5) UDP-N-acetyl-alpha-D-glucosamine => UDP-N-acetyl-3-(1-carboxyvinyl)-D-glucosamine. Reaction R00660.
(6) UDP-N-acetyl-3-(1-carboxyvinyl)-D-glucosamine => UDP-N-acetylmuramate. UDP-N-acetylmuramate + NAD+ <=> UDP-N-acetyl-3-(1-carboxyvinyl)-D-glucosamine + NADH + H+ (R03191, EC 1.3.1.98). Catalysed by UDP-N-acetylmuramate dehydrogenase: FCN77_19265. Alternatively: UDP-N-acetylmuramate + NADP+ <=> UDP-N-acetyl-3-(1-carboxyvinyl)-D-glucosamine + NADPH + H+ (R03192, EC 1.3.1.98). Catalysed by UDP-N-acetylmuramate dehydrogenase: FCN77_19265.

Reaction sequence 2 (genes listed for only part of it)
(1) D-Fructose 6-phosphate <=> D-Mannose 6-phosphate. D-Mannose 6-phosphate <=> D-Fructose 6-phosphate (R00772, EC 5.3.1.8). Catalysed by mannose-6-phosphate isomerase: manA (FCN77_06895).
(2) D-Mannose 6-phosphate <=> D-Mannose 1-phosphate. Reaction R01818.
(3) D-Mannose 1-phosphate <=> GDP-mannose. GTP + D-Mannose 1-phosphate <=> Diphosphate + GDP-mannose (R00885, EC 2.7.7.13). Catalysed by mannose-1-phosphate guanylyltransferase: FCN77_06610.

Further reactions
D-Glucose 1-phosphate <=> UDP-glucose. UTP + D-Glucose 1-phosphate <=> Diphosphate + UDP-glucose (R00289, EC 2.7.7.9). Catalysed by UTP--glucose-1-phosphate uridylyltransferase: galU (FCN77_18450), galU (FCN77_20265).
alpha-D-Galactose 1-phosphate <=> UDP-alpha-D-galactose. UDP-glucose + alpha-D-Galactose 1-phosphate <=> D-Glucose 1-phosphate + UDP-alpha-D-galactose (R00955, EC 2.7.7.12). Catalysed by UDPglucose--hexose-1-phosphate uridylyltransferase: galT (FCN77_06765).
UDP-glucose <=> UDP-alpha-D-galactose (R00291, EC 5.1.3.2). Catalysed by UDP-glucose 4-epimerase: galE (FCN77_18030).
D-Glucosamine 6-phosphate => D-Fructose 6-phosphate. D-Glucosamine 6-phosphate + H2O <=> D-Fructose 6-phosphate + Ammonia (R00765, EC 3.5.99.6). Catalysed by glucosamine-6-phosphate deaminase: nagB (FCN77_16890), nagB (FCN77_22165).
N-Acetyl-D-glucosamine 6-phosphate => D-Glucosamine 6-phosphate. N-Acetyl-D-glucosamine 6-phosphate + H2O <=> D-Glucosamine 6-phosphate + Acetate (R02059, EC 3.5.1.25). Catalysed by N-acetylglucosamine-6-phosphate deacetylase: FCN77_22170.
D-Glucose 1-phosphate <=> ADP-glucose. ATP + D-Glucose 1-phosphate <=> Diphosphate + ADP-glucose (R00948, EC 2.7.7.27). Catalysed by glucose-1-phosphate adenylyltransferase: glgC (FCN77_14000).
D-Glucose 1-phosphate => dTDP-glucose. dTTP + D-Glucose 1-phosphate <=> Diphosphate + dTDP-glucose (R02328, EC 2.7.7.24). Catalysed by glucose-1-phosphate thymidylyltransferase: rfbA (FCN77_17400).

Name of this pathway: Amino sugar and nucleotide sugar metabolism - Arthrobacter sp. 24S4-2
KEGG pathway artz00520
Class: Metabolism > Glycan biosynthesis and metabolism

Modules complete in this genome
UDP-Glc biosynthesis, Glc => UDP-Glc (M00549)
UDP-GlcNAc biosynthesis, prokaryotes, Fru-6P => UDP-GlcNAc (M00909)
UDP-MurNAc biosynthesis, Fru-6P => UDP-MurNAc (M00995)
UDP-Galf biosynthesis, UDP-Glc => UDP-Galf (M01004)
GDP-Man biosynthesis, Fru-6P => GDP-Man (M01000)
